# Cardiolipin Biosynthesis CL(a-13:0/i-13:0/i-22:0/i-18:0) (SMP0045875, PW046781)

Organism: Homo sapiens
Category: Disease

## Reactions and transport
1. NADH + Dihydroxyacetone phosphate + Hydrogen Ion => NAD + Glycerol 3-phosphate; catalysed by Glycerol-3-phosphate dehydrogenase [NAD(+)], cytoplasmic (GPD1)
2. Anteisotridecanoyl-CoA + Glycerol 3-phosphate => Coenzyme A + LPA(a-13:0/0:0); catalysed by Glycerol-3-phosphate acyltransferase 1, mitochondrial (GPAM)
3. LPA(a-13:0/0:0) + Isotridecanoyl-CoA => Coenzyme A + PA(a-13:0/i-13:0); catalysed by 1-acyl-sn-glycerol-3-phosphate acyltransferase epsilon (AGPAT5)
4. Cytidine triphosphate + PA(a-13:0/i-13:0) => CDP-DG(a-13:0/i-13:0) + Pyrophosphate; catalysed by Phosphatidate cytidylyltransferase 2 (CDS2); EC 2.7.7.41
5. CDP-DG(a-13:0/i-13:0) + Glycerol 3-phosphate => Cytidine monophosphate + PGP(a-13:0/i-13:0); catalysed by CDP-diacylglycerol--glycerol-3-phosphate 3-phosphatidyltransferase, mitochondrial (PGS1); EC 2.7.8.5
6. PGP(a-13:0/i-13:0) + Water => PG(a-13:0/i-13:0) + Phosphate; catalysed by Phosphatidylglycerophosphatase and protein-tyrosine phosphatase 1 (PTPMT1)
7. CDP-DG(i-22:0/i-18:0) + PG(a-13:0/i-13:0) => Cytidine monophosphate + CL(a-13:0/i-13:0/i-22:0/i-18:0); catalysed by Cardiolipin synthase (CRLS1)

## Linked pathways
Glycolysis via Dihydroxyacetone phosphate

## Proteins
Phosphatidate cytidylyltransferase 2 (CDS2, O95674); Cardiolipin synthase (CRLS1, Q9UJA2); CDP-diacylglycerol--glycerol-3-phosphate 3-phosphatidyltransferase, mitochondrial (PGS1, Q32NB8); Glycerol-3-phosphate acyltransferase 1, mitochondrial (GPAM, Q9HCL2); Glycerol-3-phosphate dehydrogenase [NAD(+)], cytoplasmic (GPD1, P21695); Phosphatidylglycerophosphatase and protein-tyrosine phosphatase 1 (PTPMT1, Q8WUK0); 1-acyl-sn-glycerol-3-phosphate acyltransferase epsilon (AGPAT5, Q9NUQ2)

## Metabolites
Anteisotridecanoyl-CoA; CDP-DG(a-13:0/i-13:0); CDP-DG(i-22:0/i-18:0); CL(a-13:0/i-13:0/i-22:0/i-18:0); Coenzyme A; Cytidine monophosphate; Cytidine triphosphate; Dihydroxyacetone phosphate; Glycerol 3-phosphate; Hydrogen Ion; Isotridecanoyl-CoA; LPA(a-13:0/0:0); NAD; NADH; PA(a-13:0/i-13:0); PG(a-13:0/i-13:0); PGP(a-13:0/i-13:0); Phosphate; Pyrophosphate; Water

## Summary
Cardiolipin (CL) is an important component of the inner mitochondrial membrane where it constitutes about 20% of the total lipid composition. It is essential for the optimal function of numerous enzymes that are involved in mitochondrial energy metabolism. (Wikipedia) Cardiolipin biosynthesis occurs mainly in the mitochondria, but there also exists an alternative synthesis route for CDP-diacylglycerol that takes place in the endoplasmic reticulum. This second route may supplement this pathway. All membrane-localized enzymes are coloured dark green in the image. First, dihydroxyacetone phosphate (or glycerone phosphate) from glycolysis is used by the cytosolic enzyme glycerol-3-phosphate dehydrogenase [NAD(+)] to synthesize sn-glycerol 3-phosphate. Second, the mitochondrial outer membrane enzyme glycerol-3-phosphate acyltransferase esterifies an acyl-group to the sn-1 position of sn-glycerol 3-phosphate to form 1-acyl-sn-glycerol 3-phosphate (lysophosphatidic acid or LPA). Third, the enzyme 1-acyl-sn-glycerol-3-phosphate acyltransferase converts LPA into phosphatidic acid (PA or 1,2-diacyl-sn-glycerol 3-phosphate) by esterifying an acyl-group to the sn-2 position of the glycerol backbone. PA is then transferred to the inner mitochondrial membrane to continue cardiolipin synthesis. Fourth, magnesium-dependent phosphatidate cytidylyltransferase catalyzes the conversion of PA into CDP-diacylglycerol. Fifth, CDP-diacylglycerol--glycerol-3-phosphate 3-phosphatidyltransferase synthesizes phosphatidylglycerophosphate (PGP). Sixth, phosphatidylglycerophosphatase and protein-tyrosine phosphatase dephosphorylates PGP to form phosphatidylglycerol (PG). Last, cardiolipin synthase catalyzes the synthesis of cardiolipin by transferring a phosphatidyl group from a second CDP-diacylglycerol to PG. It requires a divalent metal cation cofactor. Newly synthesized cardiolipins undergo remodeling, a process carried out by the enzyme tafazzin. A mutated tafazzin gene disrupts this post-synthetic remodeling and causes Barth syndrome (BTHS), an X-linked human disease (PMID: 16973164). BTHS patients seem to lack acyl specificity and consequently, many potential cardiolipin species can exist (PMID: 16226238).

## References
PMID 16678169, PMID 21173190, PMID 22409430, PMID 18238778, PMID 16460752, PMID 24549054, PMID 7772607, PMID 14702039, PMID 17974005